One subsystem of NT5007 (franciscozorrilla/melanie_screen_GEMs), a genome-scale metabolic model of an organism or community that the file does not name: 4 reactions and 5 genes.
The model file names no subsystems; reactions are grouped by the subsystem or pathway that their identifiers have in BiGG, VMH, KEGG or MetaCyc, so a group may be only a fragment of its pathway.

- H2O + Lactose-6-phosphate → D-Glucose + D-Galactose 6-phosphate in the cytosol. 6-phospho-beta-galactosidase, encoded by NZ_WBOA01000001_1_1047.
- D-Galactose 6-phosphate ⇌ D-Tagatose 6-phosphate in the cytosol. Galactose-6-phosphate isomerase, encoded by NZ_WBOA01000001_1_1056 and NZ_WBOA01000001_1_1057.
- Alpha-D-Galactose 1-phosphate + H+ + UTP ⇌ Diphosphate + UDPgalactose in the cytosol. Galactose 1 phosphate uridylyltransferase (EC 2.7.7.64), encoded by NZ_WBOA01000001_1_234.
- H2O + Raffinose → D-Galactose + Sucrose in the cytosol. Raffinose galactohydrolase (EC 3.2.1.22), encoded by NZ_WBOA01000002_1_151.

Genes: NZ_WBOA01000001_1_1047, NZ_WBOA01000001_1_1056, NZ_WBOA01000001_1_1057, NZ_WBOA01000001_1_234, NZ_WBOA01000002_1_151

Subsystem: Galactose metabolism